Glutamate metabolism in Bifidobacterium asteroides PRL2011
Subsystem of AGORA2 Bifidobacterium asteroides PRL2011, a genome-scale metabolic model of Bifidobacterium asteroides PRL2011, version 2.01. It holds 5 reactions and 7 genes.

- D-Glutamate ⇌ L-glutamate in the cytosol. glutamate racemase (EC 5.1.1.3), encoded by BAST_RS02500.
- ATP + L-glutamate + Ammonium → ADP + L-glutamine + H+ + phosphate in the cytosol. Glutamine Synthetase (EC 6.3.1.2), encoded by BAST_RS02695 or BAST_RS05450.
- L-glutamine + H2O → L-glutamate + Ammonium in the cytosol. glutaminase (EC 1.4.1.13, 1.4.7.1, 3.5.1.2, 3.5.1.38, 4.3.3.6, 6.3.4.2, 6.3.5.2, 6.3.5.4, 6.3.5.5), encoded by BAST_RS03460.
- L-glutamate + H2O + NADP+ ⇌ 2-Oxoglutarate + H+ + NADPH + Ammonium in the cytosol. glutamate dehydrogenase (NADP) (EC 1.4.1.4), encoded by BAST_RS06765.
- 2 L-glutamate + NADP+ ⇌ 2-Oxoglutarate + L-glutamine + H+ + NADPH in the cytosol. L-Glutamate:NADP+ oxidoreductase (transaminating) (EC 1.4.1.13), encoded by BAST_RS04365 and BAST_RS04370.

Genes: BAST_RS02695, BAST_RS05450, BAST_RS06765, BAST_RS03460, BAST_RS04365, BAST_RS04370, BAST_RS02500